One subsystem of 1383068.3 (emmamglass/PATHGENN), a genome-scale metabolic model of Campylobacter jejuni subsp. jejuni 00-2544: 8 reactions and 7 genes.
The model file names no subsystems; reactions are grouped by the subsystem or pathway that their identifiers have in BiGG, VMH, KEGG or MetaCyc, so a group may be only a fragment of its pathway.
Gene identifiers with a prefix, such as cjeu:N565_00716, appear to be sequence matches in KEGG and can belong to other species.

1. ATP:propanoate adenyltransferase, EC 6.2.1.1, 6.2.1.17
   Propionate + ATP => Propionyladenylate + PPi  (cytosol)
   Genes: cje:Cj1537c

2. Propionyladenylate:Coa Propionyltransferase, EC 6.2.1.1, 6.2.1.17
   CoA + Propionyladenylate <=> AMP + H+ + Propionyl-CoA  (cytosol)
   Genes: cje:Cj1537c

3. PTAALT-RXN, EC 2.3.1.-, 2.3.1.222, 2.3.1.8
   Phosphate + Propionyl-CoA <=> CoA + Propionyl phosphate  (cytosol)
   Genes: cjeu:N565_00716

4. ATP:propanoate phosphotransferase, EC 2.7.2.1, 2.7.2.15
   ATP + Propionate <=> Propionyl phosphate + ADP  (cytosol)
   Genes: cjp:A911_03355

5. 1-Aminocyclopropane-1-Carboxylate Deaminase, EC 3.5.99.7, 4.1.99.4-
   1-Aminocyclopropane-1-carboxylate + H2O <=> NH3 + 2-Oxobutyrate  (cytosol)
   Genes: cje:Cj0600

6. 2-Hydroxybutyrate:NAD+ oxidoreductase, EC 1.1.1.27
   2-Hydroxybutyrate + NAD <=> NADH + H+ + 2-Oxobutyrate  (cytosol)
   Genes: cjej:N564_01129

7. 2-Hydroxybutane-1,2,3-tricarboxylate hydro-lyase, EC 4.2.1.79
   2-Methylcitrate <=> cis-2-Methylaconitate + H2O  (cytosol)
   Genes: ape:APE_2147.1

8. 2-Methylisocitrate Dehydratase, EC 4.2.1.99
   H2O + cis-2-Methylaconitate <=> Methylisocitrate  (cytosol)
   Genes: cje:Cj0835c

Subsystem: Propanoate metabolism